One subsystem of Gut microbiome atlas model msp_0271, a genome-scale metabolic model of [Eubacterium] sp. CAG:180 (metagenomic species pangenome msp_0271): 16 reactions.
The model file names no subsystems; reactions are grouped by the subsystem or pathway that their identifiers have in BiGG, VMH, KEGG or MetaCyc, so a group may be only a fragment of its pathway.

1. ATP:NAD+ 2'-phosphotransferase, EC 2.7.1.23
   ATP + NAD => NADP + ADP  (cytosol)

2. NADPH:NAD+ oxidoreductase (B-specific), EC 1.6.1.1, 1.6.1.2
   NAD + NADPH <=> NADH + NADP  (cytosol)

3. ATP:nicotinamide-nucleotide adenylyltransferase, EC 2.7.7.1, 2.7.7.18
   ATP + Nicotinamide ribonucleotide <=> NAD + PPi  (cytosol)

4. L-aspartate oxidase, EC 1.4.3.16
   O2 + L-Aspartate => H2O2 + H+ + Iminoaspartate  (cytosol)

5. quinolinate synthase, EC 2.5.1.72
   Glycerone-phosphate + Iminoaspartate => 2 H2O + Phosphate + H+ + Quinolinate  (cytosol)

6. Nicotinate-nucleotide:pyrophosphate phosphoribosyltransferase, EC 2.4.2.19
   CO2 + PPi + Nicotinate ribonucleotide <=> 2 H+ + PRPP + Quinolinate  (cytosol)

7. Nicotinate D-ribonucleotide:pyrophosphate phosphoribosyltransferase, EC 2.4.2.11
   PPi + Nicotinate ribonucleotide <=> H+ + PRPP + Niacin  (cytosol)

8. Nicotinate D-ribonucleoside:orthophosphate ribosyltransferase, EC 2.4.2.1
   Phosphate + Nicotinate D-ribonucleoside <=> Niacin + Ribose 1-phosphate  (cytosol)

9. N-Ribosylnicotinamide:orthophosphate ribosyltransferase, EC 2.4.2.1
   Phosphate + N-Ribosylnicotinamide <=> Nicotinamide + Ribose 1-phosphate  (cytosol)

10. Nicotinamide-D-ribonucleotide amidohydrolase, EC 3.5.1.42
   H2O + Nicotinamide ribonucleotide => NH3 + Nicotinate ribonucleotide  (cytosol)

11. ATP:nicotinamide-nucleotide adenylyltransferase, EC 2.7.7.1, 2.7.7.18
   ATP + Nicotinate ribonucleotide <=> PPi + Deamido-NAD  (cytosol)

12. Deamido-NAD+:L-glutamine amido-ligase (AMP-forming), EC 6.3.5.1
   H2O + ATP + L-Glutamine + Deamido-NAD => NAD + PPi + AMP + L-Glutamate  (cytosol)

13. Nicotinate D-ribonucleotide phosphohydrolase, EC 3.1.3.5
   H2O + Nicotinate ribonucleotide => Phosphate + H+ + Nicotinate D-ribonucleoside  (cytosol)

14. Nicotinamide ribonucleotide phosphohydrolase, EC 3.1.3.5
   H2O + Nicotinamide ribonucleotide => Phosphate + H+ + N-Ribosylnicotinamide  (cytosol)

15. L-aspartate:NADP+ oxidoreductase (deaminating), EC 1.4.1.21
   NADP + L-Aspartate => NADPH + 2 H+ + Iminoaspartate  (cytosol)

16. L-aspartate:NAD+ oxidoreductase (deaminating), EC 1.4.1.21
   NAD + L-Aspartate => NADH + 2 H+ + Iminoaspartate  (cytosol)

Subsystem: Nicotinate and nicotinamide metabolism